# Cardiolipin Biosynthesis CL(8:0/14:0/i-17:0/i-20:0) (SMP0674799)

Organism: Rattus norvegicus
Category: Metabolite Pathway / Metabolic
Propagated by homology from SMP0230449

## Summary
Cardiolipin (CL) is an important component of the inner mitochondrial membrane where it constitutes about 20% of the total lipid composition. It is essential for the optimal function of numerous enzymes that are involved in mitochondrial energy metabolism (Wikipedia). Cardiolipin biosynthesis occurs mainly in the mitochondria, but there also exists an alternative synthesis route for CDP-diacylglycerol that takes place in the endoplasmic reticulum. This second route may supplement this pathway. All membrane-localized enzymes are coloured dark green in the image. First, dihydroxyacetone phosphate (or glycerone phosphate) from glycolysis is used by the cytosolic enzyme glycerol-3-phosphate dehydrogenase [NAD(+)] to synthesize sn-glycerol 3-phosphate. Second, the mitochondrial outer membrane enzyme glycerol-3-phosphate acyltransferase esterifies an acyl-group to the sn-1 position of sn-glycerol 3-phosphate to form 1-acyl-sn-glycerol 3-phosphate (lysophosphatidic acid or LPA). Third, the enzyme 1-acyl-sn-glycerol-3-phosphate acyltransferase converts LPA into phosphatidic acid (PA or 1,2-diacyl-sn-glycerol 3-phosphate) by esterifying an acyl-group to the sn-2 position of the glycerol backbone. PA is then transferred to the inner mitochondrial membrane to continue cardiolipin synthesis. Fourth, magnesium-dependent phosphatidate cytidylyltransferase catalyzes the conversion of PA into CDP-diacylglycerol. Fifth, CDP-diacylglycerol--glycerol-3-phosphate 3-phosphatidyltransferase synthesizes phosphatidylglycerophosphate (PGP). Sixth, phosphatidylglycerophosphatase and protein-tyrosine phosphatase dephosphorylates PGP to form phosphatidylglycerol (PG). Last, cardiolipin synthase catalyzes the synthesis of cardiolipin by transferring a phosphatidyl group from a second CDP-diacylglycerol to PG. It requires a divalent metal cation cofactor.

## References
PMID 15057822, PMID 22673903, PMID 15489334, PMID 15632090